One subsystem of M_xanthus_model_V5_2 (BondonMickael/M_xanthus-E_coli-Predation), a genome-scale metabolic model of an organism or community that the file does not name: 8 reactions and 9 genes.
The model file names no subsystems; reactions are grouped by the subsystem or pathway that their identifiers have in BiGG, VMH, KEGG or MetaCyc, so a group may be only a fragment of its pathway.

- Acetylphosphate + H2O => Acetate + H+ + Phosphate in the cytosol. Acetyl phosphate phosphohydrolase (EC 3.6.1.7), encoded by MXAN_5638.
- Dihydrolipoamide + NAD <=> H+ + Lipoamide + NADH in the cytosol. Dihydrolipoamide:NAD+ oxidoreductase (EC 1.8.1.4), encoded by MXAN_4219 or MXAN_4219.
- H2O + (R)-S-Lactoylglutathione => GSH + H+ + D-Lactate in the cytosol. (R)-S-Lactoylglutathione hydrolase [c] (EC 3.1.2.6), encoded by MXAN_0926.
- (R)-S-Lactoylglutathione <=> GSH + 2-Oxopropanal in the cytosol. (R)-S-Lactoylglutathione methylglyoxal-lyase (isomerizing) (EC 4.4.1.5), encoded by MXAN_1718 and MXAN_0480.
- D-Lactate + NAD <=> H+ + NADH + Pyruvate in the cytosol. (R)-Lactate:NAD+ oxidoreductase (EC 1.1.1.28), encoded by MXAN_7165.
- ATP + H2O + Pyruvate => AMP + 2 H+ + Phosphoenolpyruvate + Phosphate in the cytosol. ATP:pyruvate,water phosphotransferase (EC 2.7.9.2), encoded by MXAN_6800.
- CO2 + H2O + Phosphoenolpyruvate => H+ + Oxaloacetate + Phosphate in the cytosol. phosphate:oxaloacetate carboxy-lyase (adding phosphate;phosphoenolpyruvate-forming) [c] (EC 4.1.1.31), encoded by MXAN_4571.
- Acetyl-CoA + Glyoxalate + H2O => CoA + H+ + L-Malate in the cytosol. acetyl-CoA:glyoxylate C-acetyltransferase (thioester-hydrolysing, carboxymethyl-forming) [c] (EC 4.1.3.2, 2.3.3.9), encoded by MXAN_6441.

Subsystem: Pyruvate metabolism